# Biosynthesis of nucleotide sugars - Rhodococcus sp. DN22
KEGG pathway rhoo01250
Organism: Rhodococcus sp. DN22 (Prokaryotes > Bacteria > Actinomycetota > Rhodococcus)
Derived from the reference map by orthology, which does not show that the pathway is active here.
Only part of this genome's gene assignments is listed here.
Class: Pathway map

UDP-MurNAc biosynthesis, Fru-6P => UDP-MurNAc (module M00995, complete in this genome):
(1) D-Fructose 6-phosphate => D-Glucosamine 6-phosphate. L-Glutamine + D-Fructose 6-phosphate <=> L-Glutamate + D-Glucosamine 6-phosphate (R00768, EC 2.6.1.16). Catalysed by glutamine---fructose-6-phosphate transaminase (isomerizing): glmS (RA302_09530).
(2) D-Glucosamine 6-phosphate => alpha-D-Glucosamine 1-phosphate. alpha-D-Glucosamine 1-phosphate <=> D-Glucosamine 6-phosphate (R02060, EC 5.4.2.10). Catalysed by phosphoglucosamine mutase: glmM (RA302_09505).
(3) alpha-D-Glucosamine 1-phosphate => N-Acetyl-alpha-D-glucosamine 1-phosphate. Acetyl-CoA + alpha-D-Glucosamine 1-phosphate <=> CoA + N-Acetyl-alpha-D-glucosamine 1-phosphate (R05332, EC 2.3.1.157). Catalysed by bifunctional UDP-N-acetylglucosamine pyrophosphorylase / glucosamine-1-phosphate N-acetyltransferase: glmU (RA302_20975).
(4) N-Acetyl-alpha-D-glucosamine 1-phosphate => UDP-N-acetyl-alpha-D-glucosamine. UTP + N-Acetyl-alpha-D-glucosamine 1-phosphate <=> Diphosphate + UDP-N-acetyl-alpha-D-glucosamine (R00416, EC 2.7.7.23). Catalysed by bifunctional UDP-N-acetylglucosamine pyrophosphorylase / glucosamine-1-phosphate N-acetyltransferase: glmU.
(5) UDP-N-acetyl-alpha-D-glucosamine => UDP-N-acetyl-3-(1-carboxyvinyl)-D-glucosamine. Phosphoenolpyruvate + UDP-N-acetyl-alpha-D-glucosamine <=> UDP-N-acetyl-3-(1-carboxyvinyl)-D-glucosamine + Orthophosphate (R00660, EC 2.5.1.7). Catalysed by UDP-N-acetylglucosamine 1-carboxyvinyltransferase: murA (RA302_18865).
(6) UDP-N-acetyl-3-(1-carboxyvinyl)-D-glucosamine => UDP-N-acetylmuramate. Reaction R03191 or R03192.

dTDP-L-Rha biosynthesis, Glc-1P => dTDP-L-Rha (module M00793, complete in this genome):
(1) D-Glucose 1-phosphate => dTDP-glucose. dTTP + D-Glucose 1-phosphate <=> Diphosphate + dTDP-glucose (R02328, EC 2.7.7.24). Catalysed by glucose-1-phosphate thymidylyltransferase: rfbA (RA302_01295).
(2) dTDP-glucose => dTDP-4-oxo-6-deoxy-D-glucose. dTDP-glucose <=> dTDP-4-oxo-6-deoxy-D-glucose + H2O (R06513, EC 4.2.1.46). Catalysed by dTDP-glucose 4,6-dehydratase: rfbB (RA302_01300).
(3) dTDP-4-oxo-6-deoxy-D-glucose <=> dTDP-4-dehydro-beta-L-rhamnose (R06514, EC 5.1.3.13). Catalysed by dTDP-4-dehydrorhamnose 3,5-epimerase: rfbC (RA302_01290).
(4) dTDP-4-dehydro-beta-L-rhamnose => dTDP-L-rhamnose. dTDP-L-rhamnose + NADP+ <=> dTDP-4-dehydro-beta-L-rhamnose + NADPH + H+ (R02777, EC 1.1.1.133). Catalysed by dTDP-4-dehydrorhamnose reductase: rfbD (RA302_10630).

UDP-Glc biosynthesis, Glc => UDP-Glc (module M00549, complete in this genome):
(1) alpha-D-Glucose => alpha-D-Glucose 6-phosphate. ATP + alpha-D-Glucose <=> ADP + alpha-D-Glucose 6-phosphate (R01786, EC 2.7.1.2). Catalysed by glucokinase: RA302_05345. Alternatively: Polyphosphate + alpha-D-Glucose <=> Polyphosphate + alpha-D-Glucose 6-phosphate (R02189, EC 2.7.1.63). Catalysed by polyphosphate glucokinase: RA302_13425.
(2) alpha-D-Glucose 6-phosphate => D-Glucose 1-phosphate. D-Glucose 1-phosphate <=> alpha-D-Glucose 6-phosphate (R00959, EC 5.4.2.2). Catalysed by phosphoglucomutase: pgm (RA302_11255).
(3) D-Glucose 1-phosphate => UDP-glucose. Reaction R00289.

UDP-Gal biosynthesis, Gal => UDP-Gal (module M00554, complete in this genome):
(1) alpha-D-Galactose => alpha-D-Galactose 1-phosphate. ATP + alpha-D-Galactose <=> ADP + alpha-D-Galactose 1-phosphate (R01092, EC 2.7.1.6). Catalysed by galactokinase: galK (RA302_26965).
(2) alpha-D-Galactose 1-phosphate => UDP-alpha-D-galactose. UDP-glucose + alpha-D-Galactose 1-phosphate <=> D-Glucose 1-phosphate + UDP-alpha-D-galactose (R00955, EC 2.7.7.12). Catalysed by UDPglucose--hexose-1-phosphate uridylyltransferase: galT (RA302_26960).

Further reactions:
* D-Fructose 6-phosphate <=> D-Mannose 6-phosphate. D-Mannose 6-phosphate <=> D-Fructose 6-phosphate (R00772, EC 5.3.1.8). Catalysed by mannose-6-phosphate isomerase: manA (RA302_10690).
* GDP-mannose => GDP-4-dehydro-6-deoxy-D-mannose. GDP-mannose <=> GDP-4-dehydro-6-deoxy-D-mannose + H2O (R00888, EC 4.2.1.47). Catalysed by GDPmannose 4,6-dehydratase: gmd (RA302_06615), gmd (RA302_20890).
* dTDP-4-oxo-6-deoxy-D-glucose => dTDP-4-amino-4,6-dideoxy-D-galactose. dTDP-4-amino-4,6-dideoxy-D-galactose + 2-Oxoglutarate <=> dTDP-4-oxo-6-deoxy-D-glucose + L-Glutamate (R04438, EC 2.6.1.59). Catalysed by dTDP-4-amino-4,6-dideoxygalactose transaminase: rffA (RA302_11915).
* D-Glucose 1-phosphate => ADP-glucose. ATP + D-Glucose 1-phosphate <=> Diphosphate + ADP-glucose (R00948, EC 2.7.7.27). Catalysed by glucose-1-phosphate adenylyltransferase: glgC (RA302_20185).
* alpha-D-Glucose 6-phosphate <=> D-Fructose 6-phosphate (R13199, EC 5.3.1.9). Catalysed by glucose-6-phosphate isomerase: pgi (RA302_21615).

Modules complete in this genome:
* UDP-Glc biosynthesis, Glc => UDP-Glc (M00549)
* UDP-Gal biosynthesis, Gal => UDP-Gal (M00554)
* dTDP-L-Rha biosynthesis, Glc-1P => dTDP-L-Rha (M00793)
* UDP-GlcNAc biosynthesis, prokaryotes, Fru-6P => UDP-GlcNAc (M00909)
* UDP-MurNAc biosynthesis, Fru-6P => UDP-MurNAc (M00995)
* GDP-Man biosynthesis, Fru-6P => GDP-Man (M01000)
